Histidine Degradation in Streptococcus pyogenes M1 GAS
Subsystem of Streptococcus pyogenes M1 GAS SEED model (ModelSEED/ProjectNotebooks), a genome-scale metabolic model of Streptococcus pyogenes M1 GAS. It holds 5 reactions and 5 genes.

- L-Glutamate + 5-Formiminotetrahydrofolate ⇌ Tetrahydrofolate + N-Formimino-L-glutamate in the cytosol. 5-Formiminotetrahydrofolate:L-glutamate N-formiminotransferase (EC 2.1.2.5), encoded by peg.1592.
- L-Histidine → NH3 + Urocanate in the cytosol. L-Histidine ammonia-lyase (EC 4.3.1.3), encoded by peg.1597.
- 4-Imidazolone-5-propanoate ⇌ H2O + Urocanate in the cytosol. 4,5-Dihydro-4-oxo-5-imidazolepropanoate hydro-lyase (EC 4.2.1.49), encoded by peg.1591.
- L-Glutamate + Formamide → H2O + N-Formimino-L-glutamate in the cytosol. N-Formimino-L-glutamate formiminohydrolase (EC 3.5.3.8), encoded by peg.1598.
- H2O + 4-Imidazolone-5-propanoate → N-Formimino-L-glutamate in the cytosol. 4-imidazolone-5-propanoate amidohydrolase (EC 3.5.2.7), encoded by peg.1590.

Genes: peg.1592, peg.1597, peg.1598, peg.1590, peg.1591